Polaromonas sp. JS666 SEED model (ModelSEED/ProjectNotebooks): Acetyl-CoA fermentation to Butyrate
Organism: Polaromonas sp. JS666
3 reactions and 4 genes.

1. (S)-3-Hydroxybutanoyl-CoA:NAD+ oxidoreductase (rxn01451), EC 1.1.1.35
   NAD + (S)-3-Hydroxybutyryl-CoA <=> NADH + H+ + Acetoacetyl-CoA  (cytosol)
   Genes: peg.5548

2. (R)-3-Hydroxybutanoyl-CoA:NADP+ oxidoreductase (rxn01453), EC 1.1.1.36
   NADP + (R)-3-Hydroxybutanoyl-CoA <=> NADPH + H+ + Acetoacetyl-CoA  (cytosol)
   Genes: peg.3202

3. (S)-3-Hydroxybutanoyl-CoA 3-epimerase (rxn02345), EC 5.1.2.3
   (S)-3-Hydroxybutyryl-CoA <=> (R)-3-Hydroxybutanoyl-CoA  (cytosol)
   Genes: (peg.2113) or (peg.286)